One subsystem of iAalg (maureencarey/paradigm), a genome-scale metabolic model of an organism or community that the file does not name: 3 reactions.
The model file names no subsystems; reactions are grouped by the subsystem or pathway that their identifiers have in BiGG, VMH, KEGG or MetaCyc, so a group may be only a fragment of its pathway.

1. Palmitoyl-CoA:retinol O-acyltransferase (cis-retinol), EC 2.3.1.76
   Palmitoyl-CoA (n-C16:0CoA) + 11-cis-Retinol → CoA + 11-cis-Retinyl palmitate  (cytoplasm)
   MetaNetX MNXR96891

2. Acetyl-CoA:retinol O-acyltransferase
   Acetyl-CoA + All-trans-Retinol → CoA + All-trans-Retinyl acetate  (cytoplasm)
   MetaNetX MNXR104006

3. Palmitoyl-CoA:retinol O-acyltransferase (trans-retinol), EC 2.3.1.76
   Palmitoyl-CoA (n-C16:0CoA) + All-trans-Retinol → CoA + All-trans-Retinyl palmitate  (cytoplasm)
   Rhea 38177, 38178; KEGG R02367; MetaNetX MNXR104929

Subsystem: Retinol metabolism